Biosynthesis of cofactors - Waddlia chondrophila
KEGG pathway wch01240
Organism: Waddlia chondrophila (Prokaryotes > Bacteria > Chlamydiota > Waddlia)
The steps and any description are KEGG's general ones. This genome's genes are matched to them by orthology.
Class: Pathway map

Pyrimidine ribonucleotide biosynthesis, UMP => UDP/UTP,CDP/CTP (module M00052, complete in this genome):
1) UMP <=> UDP. ATP + UMP <=> ADP + UDP (R00158, EC 2.7.4.22). Catalysed by uridylate kinase: pyrH (wcw_1935).
2) UDP <=> UTP. ATP + UDP <=> ADP + UTP (R00156, EC 2.7.4.6). Catalysed by nucleoside-diphosphate kinase: ndk1 (wcw_1543), ndk2 (wcw_1545).
3) UTP => CTP. ATP + UTP + Ammonia <=> ADP + Orthophosphate + CTP (R00571, EC 6.3.4.2). Catalysed by CTP synthase: pyrG (wcw_1108). Alternatively: ATP + UTP + L-Glutamine + H2O <=> ADP + Orthophosphate + CTP + L-Glutamate (R00573, EC 6.3.4.2). Catalysed by CTP synthase: pyrG.
4) CTP <=> CDP. ATP + CDP <=> ADP + CTP (R00570, EC 2.7.4.6). Catalysed by nucleoside-diphosphate kinase: ndk1, ndk2.

Adenine ribonucleotide biosynthesis, IMP => ADP,ATP (module M00049, complete in this genome):
1) IMP => N6-(1,2-Dicarboxyethyl)-AMP. GTP + IMP + L-Aspartate <=> GDP + Orthophosphate + N6-(1,2-Dicarboxyethyl)-AMP (R01135, EC 6.3.4.4). Catalysed by adenylosuccinate synthase: purA (wcw_0315).
2) N6-(1,2-Dicarboxyethyl)-AMP => AMP. N6-(1,2-Dicarboxyethyl)-AMP <=> Fumarate + AMP (R01083, EC 4.3.2.2). Catalysed by adenylosuccinate lyase: purB (wcw_0022).
3) AMP => ADP. ATP + AMP <=> 2 ADP (R00127, EC 2.7.4.3). Catalysed by adenylate kinase: adk (wcw_1250).
4) ADP => ATP. ATP + NDP <=> ADP + Nucleoside triphosphate (R00331, EC 2.7.4.6). Catalysed by nucleoside-diphosphate kinase: ndk1, ndk2.

Heme biosynthesis, plants and bacteria, glutamate => heme (module M00121, partly present):
1) L-Glutamate => L-Glutamyl-tRNA(Glu). tRNA(Glu) + L-Glutamate + ATP <=> L-Glutamyl-tRNA(Glu) + Diphosphate + AMP (R05578, EC 6.1.1.17). Catalysed by glutamyl-tRNA synthetase: gltX (wcw_1685).
2) L-Glutamyl-tRNA(Glu) => (S)-4-Amino-5-oxopentanoate. L-Glutamyl-tRNA(Glu) + NADPH + H+ <=> (S)-4-Amino-5-oxopentanoate + tRNA(Glu) + NADP+ (R04109, EC 1.2.1.70). Catalysed by glutamyl-tRNA reductase: hemA (wcw_1564).
3) (S)-4-Amino-5-oxopentanoate => 5-Aminolevulinate. 5-Aminolevulinate <=> (S)-4-Amino-5-oxopentanoate (R02272, EC 5.4.3.8). Catalysed by glutamate-1-semialdehyde 2,1-aminomutase: hemL (wcw_1214).
4) 5-Aminolevulinate => Porphobilinogen. 2 5-Aminolevulinate <=> Porphobilinogen + 2 H2O (R00036, EC 4.2.1.24). Catalysed by porphobilinogen synthase: hemB (wcw_0038).
5) Porphobilinogen => Hydroxymethylbilane. 4 Porphobilinogen + H2O <=> Hydroxymethylbilane + 4 Ammonia (R00084, EC 2.5.1.61). Catalysed by hydroxymethylbilane synthase: hemCD (wcw_0250).
6) Hydroxymethylbilane => Uroporphyrinogen III. Reaction R03165. No gene is listed for this step.
7) Uroporphyrinogen III => Coproporphyrinogen III. Uroporphyrinogen III <=> Coproporphyrinogen III + 4 CO2 (R03197, EC 4.1.1.37). Catalysed by uroporphyrinogen decarboxylase: hemE (wcw_0240).
8) Coproporphyrinogen III => Protoporphyrinogen IX. Coproporphyrinogen III + Oxygen <=> Protoporphyrinogen IX + 2 CO2 + 2 H2O (R03220, EC 1.3.3.3). Catalysed by coproporphyrinogen III oxidase: hemF (wcw_1767).
9) Protoporphyrinogen IX => Protoporphyrin. Protoporphyrinogen IX + 3 Oxygen <=> Protoporphyrin + 3 Hydrogen peroxide (R03222, EC 1.3.3.4). Catalysed by protoporphyrinogen/coproporphyrinogen III oxidase: hemY (wcw_0241).
10) Protoporphyrin => Heme. Protoporphyrin + Fe2+ <=> Heme + 2 H+ (R00310, EC 4.98.1.1). Catalysed by protoporphyrin/coproporphyrin ferrochelatase: hemH (wcw_1455).

Riboflavin biosynthesis, plants and bacteria, GTP => riboflavin/FMN/FAD (module M00125, partly present):
1) GTP => 2,5-Diamino-6-(5-phospho-D-ribosylamino)pyrimidin-4(3H)-one. GTP + 4 H2O <=> Formate + 2,5-Diamino-6-(5-phospho-D-ribosylamino)pyrimidin-4(3H)-one + 2 Orthophosphate (R00425, EC 3.5.4.25). Catalysed by 3,4-dihydroxy 2-butanone 4-phosphate synthase / GTP cyclohydrolase II: ribA (wcw_1085).
2) 2,5-Diamino-6-(5-phospho-D-ribosylamino)pyrimidin-4(3H)-one => 5-Amino-6-(5'-phosphoribosylamino)uracil. 2,5-Diamino-6-(5-phospho-D-ribosylamino)pyrimidin-4(3H)-one + H2O <=> 5-Amino-6-(5'-phosphoribosylamino)uracil + Ammonia (R03459, EC 3.5.4.26). Catalysed by diaminohydroxyphosphoribosylaminopyrimidine deaminase / 5-amino-6-(5-phosphoribosylamino)uracil reductase: ribD (wcw_1063).
3) 5-Amino-6-(5'-phosphoribosylamino)uracil => 5-Amino-6-(5'-phospho-D-ribitylamino)uracil. 5-Amino-6-(5'-phospho-D-ribitylamino)uracil + NADP+ <=> 5-Amino-6-(5'-phosphoribosylamino)uracil + NADPH + H+ (R03458, EC 1.1.1.193). Catalysed by diaminohydroxyphosphoribosylaminopyrimidine deaminase / 5-amino-6-(5-phosphoribosylamino)uracil reductase: ribD.
4) 5-Amino-6-(5'-phospho-D-ribitylamino)uracil => 5-Amino-6-(1-D-ribitylamino)uracil. Reaction R07280. No gene is listed for this step.
5) New starting compound: D-Ribulose 5-phosphate => L-3,4-Dihydroxybutan-2-one 4-phosphate. D-Ribulose 5-phosphate <=> L-3,4-Dihydroxybutan-2-one 4-phosphate + Formate (R07281, EC 4.1.99.12). Catalysed by 3,4-dihydroxy 2-butanone 4-phosphate synthase / GTP cyclohydrolase II: ribA.
6) 5-Amino-6-(1-D-ribitylamino)uracil + L-3,4-Dihydroxybutan-2-one 4-phosphate => 6,7-Dimethyl-8-(D-ribityl)lumazine. 5-Amino-6-(1-D-ribitylamino)uracil + L-3,4-Dihydroxybutan-2-one 4-phosphate <=> 6,7-Dimethyl-8-(D-ribityl)lumazine + 2 H2O + Orthophosphate (R04457, EC 2.5.1.78). Catalysed by 6,7-dimethyl-8-ribityllumazine synthase: ribH (wcw_1084).
7) 6,7-Dimethyl-8-(D-ribityl)lumazine => Riboflavin. 2 6,7-Dimethyl-8-(D-ribityl)lumazine <=> Riboflavin + 5-Amino-6-(1-D-ribitylamino)uracil (R00066, EC 2.5.1.9). Catalysed by riboflavin synthase: ribC (wcw_0731).
8) Riboflavin => FMN. ATP + Riboflavin <=> ADP + FMN (R00549, EC 2.7.1.26). Catalysed by riboflavin kinase / FMN adenylyltransferase: ribF (wcw_0855).
9) FMN => FAD. ATP + FMN <=> Diphosphate + FAD (R00161, EC 2.7.7.2). Catalysed by riboflavin kinase / FMN adenylyltransferase: ribF.

Menaquinone biosynthesis, chorismate (+ polyprenyl-PP) => menaquinol (module M00116, partly present):
1) Chorismate <=> Isochorismate (R01717, EC 5.4.4.2). Catalysed by menaquinone-specific isochorismate synthase: menF (wcw_1016).
2) Isochorismate => 2-Succinyl-5-enolpyruvyl-6-hydroxy-3-cyclohexene-1-carboxylate. Isochorismate + 2-Oxoglutarate <=> 2-Succinyl-5-enolpyruvyl-6-hydroxy-3-cyclohexene-1-carboxylate + CO2 (R08165, EC 2.2.1.9). Catalysed by 2-succinyl-5-enolpyruvyl-6-hydroxy-3-cyclohexene-1-carboxylate synthase: menD3 (wcw_1025).
3) 2-Succinyl-5-enolpyruvyl-6-hydroxy-3-cyclohexene-1-carboxylate => (1R,6R)-6-Hydroxy-2-succinylcyclohexa-2,4-diene-1-carboxylate. 2-Succinyl-5-enolpyruvyl-6-hydroxy-3-cyclohexene-1-carboxylate <=> (1R,6R)-6-Hydroxy-2-succinylcyclohexa-2,4-diene-1-carboxylate + Pyruvate (R08166, EC 4.2.99.20). Catalysed by 2-succinyl-6-hydroxy-2,4-cyclohexadiene-1-carboxylate synthase: wcw_1199.
4) (1R,6R)-6-Hydroxy-2-succinylcyclohexa-2,4-diene-1-carboxylate => 2-Succinylbenzoate. Reaction R04031. No gene is listed for this step.
5) 2-Succinylbenzoate => 2-Succinylbenzoyl-CoA. ATP + 2-Succinylbenzoate + CoA <=> AMP + Diphosphate + 2-Succinylbenzoyl-CoA (R04030, EC 6.2.1.26). Catalysed by o-succinylbenzoate---CoA ligase: menE (wcw_1030).
6) 2-Succinylbenzoyl-CoA => 1,4-Dihydroxy-2-naphthoyl-CoA. 2-Succinylbenzoyl-CoA <=> 1,4-Dihydroxy-2-naphthoyl-CoA + H2O (R07263, EC 4.1.3.36). Catalysed by naphthoate synthase: menB (wcw_1027).
7) 1,4-Dihydroxy-2-naphthoyl-CoA => 1,4-Dihydroxy-2-naphthoate. 1,4-Dihydroxy-2-naphthoyl-CoA + H2O <=> 1,4-Dihydroxy-2-naphthoate + CoA (R07262, EC 3.1.2.28). Catalysed by 1,4-dihydroxy-2-naphthoyl-CoA hydrolase: wcw_0460; 1,4-dihydroxy-2-naphthoyl-CoA hydrolase: wcw_0197.
8) 1,4-Dihydroxy-2-naphthoate + all-trans-Polyprenyl diphosphate => Demethylmenaquinol. all-trans-Polyprenyl diphosphate + 1,4-Dihydroxy-2-naphthoate <=> Demethylmenaquinol + Diphosphate + CO2 (R10757, EC 2.5.1.74). Catalysed by 1,4-dihydroxy-2-naphthoate polyprenyltransferase: menA (wcw_1028).
9) Demethylmenaquinol => Menaquinol. Demethylmenaquinol + S-Adenosyl-L-methionine <=> Menaquinol + S-Adenosyl-L-homocysteine (R09736, EC 2.1.1.163). Catalysed by demethylmenaquinone methyltransferase / 2-methoxy-6-polyprenyl-1,4-benzoquinol methylase: menG (wcw_1033).

Pimeloyl-ACP biosynthesis, BioC-BioH pathway, malonyl-ACP => pimeloyl-ACP (module M00572, partly present):
1) Malonyl-[acyl-carrier protein] => Malonyl-[acp] methyl ester. Reaction R09543. No gene is listed for this step.
2) Malonyl-[acp] methyl ester => 3-Ketoglutaryl-[acp] methyl ester. Malonyl-[acp] methyl ester + Malonyl-[acyl-carrier protein] <=> 3-Ketoglutaryl-[acp] methyl ester + CO2 + Acyl-carrier protein (R10115, EC 2.3.1.179). Catalysed by 3-oxoacyl-[acyl-carrier-protein] synthase II: fabF (wcw_1374).
3) 3-Ketoglutaryl-[acp] methyl ester => 3-Hydroxyglutaryl-[acp] methyl ester. 3-Ketoglutaryl-[acp] methyl ester + NADPH + H+ <=> 3-Hydroxyglutaryl-[acp] methyl ester + NADP+ (R10116, EC 1.1.1.100). Catalysed by 3-oxoacyl-[acyl-carrier protein] reductase: wcw_0639, fabG (wcw_1187).
4) 3-Hydroxyglutaryl-[acp] methyl ester => Enoylglutaryl-[acp] methyl ester. 3-Hydroxyglutaryl-[acp] methyl ester <=> Enoylglutaryl-[acp] methyl ester + H2O (R10117, EC 4.2.1.59). Catalysed by 3-hydroxyacyl-[acyl-carrier-protein] dehydratase: fabZ (wcw_1509).
5) Enoylglutaryl-[acp] methyl ester => Glutaryl-[acp] methyl ester. Enoylglutaryl-[acp] methyl ester + NADPH + H+ <=> Glutaryl-[acp] methyl ester + NADP+ (R10118, EC 1.3.1.10). Catalysed by enoyl-[acyl-carrier protein] reductase I: fabI (wcw_0642).
6) Glutaryl-[acp] methyl ester => 3-Ketopimeloyl-[acp] methyl ester. Glutaryl-[acp] methyl ester + Malonyl-[acyl-carrier protein] <=> 3-Ketopimeloyl-[acp] methyl ester + CO2 + Acyl-carrier protein (R10119, EC 2.3.1.179). Catalysed by 3-oxoacyl-[acyl-carrier-protein] synthase II: fabF.
7) 3-Ketopimeloyl-[acp] methyl ester => 3-Hydroxypimeloyl-[acp] methyl ester. 3-Ketopimeloyl-[acp] methyl ester + NADPH + H+ <=> 3-Hydroxypimeloyl-[acp] methyl ester + NADP+ (R10120, EC 1.1.1.100). Catalysed by 3-oxoacyl-[acyl-carrier protein] reductase: wcw_0639, fabG.
8) 3-Hydroxypimeloyl-[acp] methyl ester => Enoylpimeloyl-[acp] methyl ester. 3-Hydroxypimeloyl-[acp] methyl ester <=> Enoylpimeloyl-[acp] methyl ester + H2O (R10121, EC 4.2.1.59). Catalysed by 3-hydroxyacyl-[acyl-carrier-protein] dehydratase: fabZ.
9) Enoylpimeloyl-[acp] methyl ester => Pimeloyl-[acyl-carrier protein] methyl ester. Enoylpimeloyl-[acp] methyl ester + NADPH + H+ <=> Pimeloyl-[acyl-carrier protein] methyl ester + NADP+ (R10122, EC 1.3.1.10). Catalysed by enoyl-[acyl-carrier protein] reductase I: fabI.
10) Pimeloyl-[acyl-carrier protein] methyl ester => Pimeloyl-[acyl-carrier protein]. Reaction R09725. No gene is listed for this step.

Heme biosynthesis, bacteria, glutamyl-tRNA => coproporphyrin III => heme (module M00926, partly present):
1) L-Glutamyl-tRNA(Glu) => (S)-4-Amino-5-oxopentanoate. Reaction R04109 (hemA), as in step 2 of module M00121.
2) (S)-4-Amino-5-oxopentanoate => 5-Aminolevulinate. Reaction R02272 (hemL), as in step 3 of module M00121.
3) 5-Aminolevulinate => Porphobilinogen. Reaction R00036 (hemB), as in step 4 of module M00121.
4) Porphobilinogen => Hydroxymethylbilane. Reaction R00084 (hemCD), as in step 5 of module M00121.
5) Hydroxymethylbilane => Uroporphyrinogen III. Reaction R03165. No gene is listed for this step.
6) Uroporphyrinogen III => Coproporphyrinogen III. Reaction R03197 (hemE), as in step 7 of module M00121.
7) Coproporphyrinogen III => Coproporphyrin III. Coproporphyrinogen III + 3 Oxygen <=> Coproporphyrin III + 3 Hydrogen peroxide (R04178, EC 1.3.3.15). Catalysed by protoporphyrinogen/coproporphyrinogen III oxidase: hemY.
8) Coproporphyrin III => Fe-coproporphyrin III. Fe-coproporphyrin III + 2 H+ <=> Coproporphyrin III + Fe2+ (R11329, EC 4.99.1.9). Catalysed by protoporphyrin/coproporphyrin ferrochelatase: hemH.
9) Fe-coproporphyrin III => Heme. Reaction R11522. No gene is listed for this step.

C1-unit interconversion, prokaryotes (module M00140, partly present):
1) Tetrahydrofolate => 5,10-Methylenetetrahydrofolate. 5,10-Methylenetetrahydrofolate + Glycine + H2O <=> Tetrahydrofolate + L-Serine (R00945, EC 2.1.2.1). Catalysed by glycine hydroxymethyltransferase: glyA (wcw_1457).
2) 5,10-Methylenetetrahydrofolate <=> 5,10-Methenyltetrahydrofolate. 5,10-Methylenetetrahydrofolate + NADP+ <=> 5,10-Methenyltetrahydrofolate + NADPH (R01220, EC 1.5.1.5). Catalysed by methylenetetrahydrofolate dehydrogenase (NADP+) / methenyltetrahydrofolate cyclohydrolase: folD (wcw_1173).
3) 5,10-Methenyltetrahydrofolate <=> 10-Formyltetrahydrofolate. 5,10-Methenyltetrahydrofolate + H2O <=> 10-Formyltetrahydrofolate + H+ (R01655, EC 3.5.4.9). Catalysed by methylenetetrahydrofolate dehydrogenase (NADP+) / methenyltetrahydrofolate cyclohydrolase: folD.
4) 10-Formyltetrahydrofolate => Tetrahydrofolate. Reaction R00943. No gene is listed for this step.

NAD biosynthesis, aspartate => quinolinate => NAD (module M00115, partly present):
1) L-Aspartate => Iminoaspartate. Reaction R00481 or R07410 or R07407. No gene is listed for this step.
2) Iminoaspartate => Quinolinate. Reaction R04292. No gene is listed for this step.
3) Quinolinate => Nicotinate D-ribonucleotide. Nicotinate D-ribonucleotide + Diphosphate + CO2 <=> Quinolinate + 5-Phospho-alpha-D-ribose 1-diphosphate (R03348, EC 2.4.2.19). Catalysed by nicotinate-nucleotide pyrophosphorylase (carboxylating): wcw_1395.
4) Nicotinate D-ribonucleotide => Deamino-NAD+. ATP + Nicotinate D-ribonucleotide <=> Diphosphate + Deamino-NAD+ (R03005, EC 2.7.7.18). Catalysed by nicotinate-nucleotide adenylyltransferase: wcw_1376.
5) Deamino-NAD+ => NAD+. ATP + Deamino-NAD+ + L-Glutamine + H2O <=> AMP + Diphosphate + NAD+ + L-Glutamate (R00257, EC 6.3.5.1). Catalysed by NAD+ synthase (glutamine-hydrolysing): wcw_0217.

Lipoic acid biosynthesis, plants and bacteria, octanoyl-ACP => dihydrolipoyl-E2/H (module M00881, partly present):
1) Octanoyl-[acp] => [Lipoyl-carrier protein E2]-N6-octanoyl-L-lysine. Reaction R12427. No gene is listed for this step.
2) [Lipoyl-carrier protein E2]-N6-octanoyl-L-lysine => Enzyme N6-(dihydrolipoyl)lysine. [Lipoyl-carrier protein E2]-N6-octanoyl-L-lysine + [Fe-S] cluster scaffold protein carrying a [4Fe-4S]2+ cluster + 2 S-Adenosyl-L-methionine + 2 Reduced [2Fe-2S] ferredoxin + 8 H+ <=> Enzyme N6-(dihydrolipoyl)lysine + [Fe-S] cluster scaffold protein + 2 Hydrogen sulfide + 4 Fe2+ + 2 L-Methionine + 2 5'-Deoxyadenosine + 2 Oxidized [2Fe-2S] ferredoxin (R12423, EC 2.8.1.8). Catalysed by lipoyl synthase: lipA (wcw_0099).
3) From the substrate of step 1: Octanoyl-[acp] => [Glycine cleavage system H]-N6-octanoyl-L-lysine. Reaction R12428. No gene is listed for this step.
4) [Glycine cleavage system H]-N6-octanoyl-L-lysine => Dihydrolipoylprotein. [Glycine cleavage system H]-N6-octanoyl-L-lysine + [Fe-S] cluster scaffold protein carrying a [4Fe-4S]2+ cluster + 2 S-Adenosyl-L-methionine + 2 Reduced [2Fe-2S] ferredoxin + 8 H+ <=> Dihydrolipoylprotein + [Fe-S] cluster scaffold protein + 2 Hydrogen sulfide + 4 Fe2+ + 2 L-Methionine + 2 5'-Deoxyadenosine + 2 Oxidized [2Fe-2S] ferredoxin (R12424, EC 2.8.1.8). Catalysed by lipoyl synthase: lipA.

Further reactions:
* 2-Methoxy-6-all-trans-polyprenyl-1,4-benzoquinol => 5-Methoxy-2-methyl-3-(all-trans-polyprenyl)benzene-1,4-diol. S-Adenosyl-L-methionine + 2-Methoxy-6-all-trans-polyprenyl-1,4-benzoquinol <=> S-Adenosyl-L-homocysteine + 5-Methoxy-2-methyl-3-(all-trans-polyprenyl)benzene-1,4-diol (R09737, EC 2.1.1.201). Catalysed by demethylmenaquinone methyltransferase / 2-methoxy-6-polyprenyl-1,4-benzoquinol methylase: menG.
* Cob(II)yrinate a,c diamide => Adenosyl cobyrinate a,c diamide. 2 ATP + 2 Cob(II)yrinate a,c diamide + [Reduced NADPH---hemoprotein reductase] <=> 2 Triphosphate + 2 Adenosyl cobyrinate a,c diamide + [Oxidized NADPH---hemoprotein reductase] (R12184, EC 2.5.1.17). Catalysed by cob(I)alamin adenosyltransferase: wcw_0842.
* 7,8-Dihydroneopterin => 6-(Hydroxymethyl)-7,8-dihydropterin. 7,8-Dihydroneopterin <=> Glycolaldehyde + 6-(Hydroxymethyl)-7,8-dihydropterin (R03504, EC 4.1.2.25). Catalysed by 7,8-dihydroneopterin aldolase/epimerase/oxygenase: folB (wcw_0637).
* 6-(Hydroxymethyl)-7,8-dihydropterin => Dihydropteroate. 6-(Hydroxymethyl)-7,8-dihydropterin + 4-Aminobenzoate <=> Dihydropteroate + H2O (R03066, EC 2.5.1.15). Catalysed by dihydropteroate synthase: folP (wcw_0784).
* 6-Hydroxymethyl-7,8-dihydropterin diphosphate => Dihydropteroate. 6-Hydroxymethyl-7,8-dihydropterin diphosphate + 4-Aminobenzoate <=> Diphosphate + Dihydropteroate (R03067, EC 2.5.1.15). Catalysed by dihydropteroate synthase: folP.
* Dihydropteroate => Dihydrofolate. ATP + Dihydropteroate + L-Glutamate <=> ADP + Orthophosphate + Dihydrofolate (R02237, EC 6.3.2.12, 6.3.2.17). Catalysed by dihydrofolate synthase / folylpolyglutamate synthase: folC (wcw_0791).
* UDP-glucose => UDP-glucuronate. UDP-glucose + H2O + 2 NAD+ <=> UDP-glucuronate + 2 NADH + 2 H+ (R00286, EC 1.1.1.22). Catalysed by UDPglucose 6-dehydrogenase: ugd (wcw_1168).
* 2-Oxo-3-hydroxy-4-phosphobutanoate <=> O-Phospho-4-hydroxy-L-threonine. O-Phospho-4-hydroxy-L-threonine + 2-Oxoglutarate <=> 2-Oxo-3-hydroxy-4-phosphobutanoate + L-Glutamate (R05085, EC 2.6.1.52). Catalysed by phosphoserine aminotransferase: serC (wcw_1465).
* Thiamine => Thiamin diphosphate. ATP + Thiamine <=> AMP + Thiamin diphosphate (R00619, EC 2.7.6.2). Catalysed by thiamine pyrophosphokinase: thiN (wcw_0317).
* L-Glutamine => Carbamoyl phosphate. 2 ATP + L-Glutamine + HCO3- + H2O <=> 2 ADP + Orthophosphate + L-Glutamate + Carbamoyl phosphate (R00575, EC 6.3.5.5). Catalysed by carbamoyl-phosphate synthase large subunit: carB (wcw_0977).
* Carbamoyl phosphate => N-Carbamoyl-L-aspartate. Carbamoyl phosphate + L-Aspartate <=> Orthophosphate + N-Carbamoyl-L-aspartate (R01397, EC 2.1.3.2). Catalysed by aspartate carbamoyltransferase catalytic subunit: pyrB (wcw_0341); aspartate carbamoyltransferase regulatory subunit: pyrI (wcw_0340).
* N-Carbamoyl-L-aspartate => (S)-Dihydroorotate. (S)-Dihydroorotate + H2O <=> N-Carbamoyl-L-aspartate (R01993, EC 3.5.2.3). Catalysed by dihydroorotase: pyrC (wcw_0339).
* (S)-Dihydroorotate => Orotate. (S)-Dihydroorotate + NAD+ <=> Orotate + H+ + NADH (R01869, EC 1.3.1.14). Catalysed by dihydroorotate dehydrogenase (NAD+) catalytic subunit: pyrD (wcw_0338).
* Orotate + 5-Phospho-alpha-D-ribose 1-diphosphate => Orotidine 5'-phosphate. Orotidine 5'-phosphate + Diphosphate <=> Orotate + 5-Phospho-alpha-D-ribose 1-diphosphate (R01870, EC 2.4.2.10). Catalysed by orotate phosphoribosyltransferase: pyrE (wcw_0337); uridine monophosphate synthetase: pyrF (wcw_0336).
* Orotidine 5'-phosphate => UMP. Orotidine 5'-phosphate <=> UMP + CO2 (R00965, EC 4.1.1.23). Catalysed by uridine monophosphate synthetase: pyrF.
* Dephospho-CoA => CoA. ATP + Dephospho-CoA <=> ADP + CoA (R00130, EC 2.7.1.24). Catalysed by dephospho-CoA kinase: coaE (wcw_1646).
* D-Ribose 5-phosphate + D-Glyceraldehyde 3-phosphate + L-Glutamine => Pyridoxal phosphate. D-Ribose 5-phosphate + D-Glyceraldehyde 3-phosphate + L-Glutamine <=> Pyridoxal phosphate + L-Glutamate + 3 H2O + Orthophosphate (R10089, EC 4.3.3.6). Catalysed by pyridoxal 5'-phosphate synthase pdxS subunit: pdxS (wcw_1702); pyridoxal 5'-phosphate synthase pdxT subunit: pdxT (wcw_1701).
* 7,8-Dihydroneopterin 3'-triphosphate => Dihydroneopterin phosphate. 7,8-Dihydroneopterin 3'-triphosphate + H2O <=> Dihydroneopterin phosphate + Diphosphate (R04638, EC 3.6.1.67). Catalysed by dihydroneopterin triphosphate diphosphatase: wcw_0563.
* Chorismate => 4-Amino-4-deoxychorismate. Chorismate + L-Glutamine <=> 4-Amino-4-deoxychorismate + L-Glutamate (R01716, EC 2.6.1.85). Catalysed by para-aminobenzoate synthetase component II: pabA (wcw_1544); para-aminobenzoate synthetase component I: pabB (wcw_0386).
* 4-Amino-4-deoxychorismate => 4-Aminobenzoate. 4-Amino-4-deoxychorismate <=> 4-Aminobenzoate + Pyruvate (R05553, EC 4.1.3.38). Catalysed by 4-amino-4-deoxychorismate lyase: pabC (wcw_0389).
* Heme => Heme O. Heme + H2O + trans,trans-Farnesyl diphosphate <=> Heme O + Diphosphate (R07411, EC 2.5.1.141). Catalysed by heme o synthase: cyoE (wcw_0485).
* GTP => 7,8-Dihydroneopterin 3'-triphosphate. GTP + H2O <=> 7,8-Dihydroneopterin 3'-triphosphate + Formate (R00424, EC 3.5.4.16). Catalysed by GTP cyclohydrolase IA: folE (wcw_1451).
* 7,8-Dihydroneopterin 3'-triphosphate => 6-Pyruvoyltetrahydropterin. 7,8-Dihydroneopterin 3'-triphosphate <=> 6-Pyruvoyltetrahydropterin + Triphosphate (R04286, EC 4.2.3.12). Catalysed by 6-pyruvoyltetrahydropterin/6-carboxytetrahydropterin synthase: ptpS (wcw_0861).
* NAD+ => NADP+. ATP + NAD+ <=> ADP + NADP+ (R00104, EC 2.7.1.23). Catalysed by NAD+ kinase: ppnK (wcw_1158).
* Tetrahydrofolate <=> THF-L-glutamate. ATP + Tetrahydrofolate + L-Glutamate <=> ADP + Orthophosphate + THF-L-glutamate (R00942, EC 6.3.2.17). Catalysed by dihydrofolate synthase / folylpolyglutamate synthase: folC.
* UDP-glucuronate <=> UDP-D-galacturonate (R01385, EC 5.1.3.6). Catalysed by UDP-glucuronate 4-epimerase: wcaG (wcw_1836).
* Enzyme N6-(dihydrolipoyl)lysine <=> Enzyme N6-(lipoyl)lysine. Enzyme N6-(dihydrolipoyl)lysine + NAD+ <=> Enzyme N6-(lipoyl)lysine + NADH + H+ (R07618, EC 1.8.1.4). Catalysed by dihydrolipoyl dehydrogenase: lpdA1 (wcw_0100), lpdA2 (wcw_0999).
* L-Methionine => S-Adenosyl-L-methionine. Orthophosphate + Diphosphate + S-Adenosyl-L-methionine <=> ATP + L-Methionine + H2O (R00177, EC 2.5.1.6). Catalysed by S-adenosylmethionine synthetase: metK (wcw_0127).
* Nicotinamide => Nicotinate. Nicotinamide + H2O <=> Nicotinate + Ammonia (R01268, EC 3.5.1.19). Catalysed by nicotinamidase/pyrazinamidase: pncA (wcw_0538).
* Nicotinate => Nicotinate D-ribonucleotide. Nicotinate D-ribonucleotide + Diphosphate + ADP + Orthophosphate <=> Nicotinate + 5-Phospho-alpha-D-ribose 1-diphosphate + ATP + H2O + H+ (R01724, EC 6.3.4.21). Catalysed by nicotinate phosphoribosyltransferase: pncB (wcw_0536).
* Cob(I)alamin => Cobamide coenzyme. ATP + Cob(I)alamin <=> Triphosphate + Cobamide coenzyme (R01492, EC 2.5.1.17). Catalysed by cob(I)alamin adenosyltransferase: wcw_0842.
* L-Cysteine => [Enzyme]-S-sulfanylcysteine. [Enzyme]-cysteine + L-Cysteine <=> [Enzyme]-S-sulfanylcysteine + L-Alanine (R07460, EC 2.8.1.7). Catalysed by cysteine desulfurase: nifS1 (wcw_0298), nifS3 (wcw_0948).
* Octanoic acid => [Lipoyl-carrier protein E2]-N6-octanoyl-L-lysine. ATP + Octanoic acid + Lipoyl-carrier protein E2 <=> [Lipoyl-carrier protein E2]-N6-octanoyl-L-lysine + AMP + Diphosphate (R12429, EC 6.3.1.20). Catalysed by lipoate---protein ligase: lplA (wcw_0789), wcw_1777.
* THF-polyglutamate <=> THF-polyglutamate. ATP + THF-polyglutamate(n) + L-Glutamate <=> ADP + Orthophosphate + THF-polyglutamate(n+1) (R04241, EC 6.3.2.17). Catalysed by dihydrofolate synthase / folylpolyglutamate synthase: folC.

Other genes on the map:
* folK (wcw_1551): putative 2-amino-4-hydroxy-6-hydroxymethyldihydropteridine pyrophosphokinase [K00950; EC 2.7.6.3]

Modules complete in this genome:
* Adenine ribonucleotide biosynthesis, IMP => ADP,ATP (M00049)
* Pyrimidine ribonucleotide biosynthesis, UMP => UDP/UTP,CDP/CTP (M00052)
* Pyridoxal phosphate biosynthesis, R5P + glyceraldehyde-3P + glutamine => pyridoxal-P (M00916)
